5-aminoimidazole ribonucleotide biosynthesis II in an organism or community that the file does not name
Subsystem of GCA_006742065.1 (dienerlab/2026_strain_course), a genome-scale metabolic model of an organism or community that the file does not name. It holds 4 reactions and 3 genes.

1. 5-phosphoribosylamine:diphosphate phospho-alpha-D-ribosyltransferase (glutamate-amidating) (rxn00790_c0), EC 2.4.2.14
   H2O + L-Glutamine + PRPP => PPi + H+ + L-Glutamate + 5-Phosphoribosylamine  (cytosol)
   Genes: AP019716_1_2547

2. 5-Phospho-D-ribosylamine:glycine ligase (ADP-forming) (rxn02895_c0), EC 6.3.4.13
   ATP + Glycine + 5-Phosphoribosylamine => Phosphate + H+ + ADP + GAR  (cytosol)
   Genes: AP019716_1_2543

3. 5'-Phosphoribosylformylglycinamide:L-glutamine amido-ligase (ADP-forming) (rxn03084_c0), EC 6.3.5.3
   H2O + ATP + L-Glutamine + N-Formyl-GAR => Phosphate + H+ + ADP + L-Glutamate + 5'-Phosphoribosylformylglycinamidine  (cytosol)

4. 2-(Formamido)-N1-(5-phosphoribosyl)acetamidine cyclo-ligase (ADP-forming) (rxn02937_c0), EC 6.3.3.1
   ATP + 5'-Phosphoribosylformylglycinamidine => Phosphate + H+ + ADP + AIR  (cytosol)
   Genes: AP019716_1_2546